One subsystem of AGORA 1.03 Clostridium methylpentosum R2, DSM 5476, a genome-scale metabolic model of Clostridium methylpentosum R2, DSM 5476: 4 reactions and 6 genes.

1. S Propane 1 2 diol dehydratase
   (S)-propane-1,2-diol -> H2O + Propanal  (cytosol)
   Genes: 537013.3.peg.153 and 537013.3.peg.154

2. 2-Oxobutanoate formate lyase, EC 2.3.1, 2.3.1.54
   2-Oxobutanoate + CoA -> Formate + Propanoyl-CoA  (cytosol)
   Genes: 537013.3.peg.380 or 537013.3.peg.642

3. Phosphate acetyltransferase, EC 2.3.1.222, 2.3.1.8
   phosphate + Propanoyl-CoA -> CoA + Propanoyl phosphate  (cytosol)

4. Propionate kinase, EC 2.7.2.15
   ADP + Propanoyl phosphate <-> ATP + propionate  (cytosol)
   Genes: 537013.3.peg.156 or 537013.3.peg.213

Subsystem: Propanoate metabolism